A KEGG organism pathway
Organism: Streptococcus pneumoniae AP200 (serotype 11A) (Prokaryotes > Bacteria > Bacilli > Streptococcus)
Projected from a reference pathway through KEGG orthologs, so not all of it need apply to this organism.

Reactions
- (R)-2-Methylmalate <=> 2-Methylmaleate. (R)-2-Methylmalate <=> 2-Methylmaleate + H2O (R03896, EC 4.2.1.35). Catalysed by 3-isopropylmalate/(R)-2-methylmalate dehydratase small subunit: SPAP_1279.
- 2-Methylmaleate <=> D-erythro-3-Methylmalate. 2-Methylmaleate + H2O <=> D-erythro-3-Methylmalate (R03898, EC 4.2.1.35). Catalysed by 3-isopropylmalate/(R)-2-methylmalate dehydratase small subunit: SPAP_1279.
- D-erythro-3-Methylmalate <=> 2-Oxobutanoate. 2-Oxobutanoate + CO2 + NADH + H+ <=> D-erythro-3-Methylmalate + NAD+ (R00994, EC 1.1.1.85). Catalysed by 3-isopropylmalate dehydrogenase: SPAP_1281.
- Pyruvate => (S)-2-Acetolactate. (S)-2-Acetolactate + CO2 <=> 2 Pyruvate (R00226, EC 2.2.1.6). Catalysed by acetolactate synthase I/II/III large subunit: SPAP_0459; acetolactate synthase I/III small subunit: SPAP_0460.
- (S)-2-Acetolactate => (R)-Acetoin. (S)-2-Acetolactate <=> (R)-Acetoin + CO2 (R02948, EC 4.1.1.5). Catalysed by acetolactate decarboxylase: SPAP_1424.

Name of this pathway: C5-Branched dibasic acid metabolism - Streptococcus pneumoniae AP200 (serotype 11A)
KEGG pathway snp00660
Class: Metabolism > Carbohydrate metabolism
